Terpenoid backbone biosynthesis in Ehrlichia muris AS145
Subsystem of KBase model GCF_000508225.1, a genome-scale metabolic model of Ehrlichia muris AS145. It holds 12 reactions and 6 genes.
The model file names no subsystems; reactions are grouped by the subsystem or pathway that their identifiers have in BiGG, VMH, KEGG or MetaCyc, so a group may be only a fragment of its pathway.

1. dimethyallyl diphosphate:NADP+ oxidoreductase (rxn04996_c0), EC 1.17.1.2
   NADPH + H+ + 1-Hydroxy-2-methyl-2-butenyl 4-diphosphate => H2O + NADP + DMAPP  (cytosol)
   Genes: MR76_RS02625

2. Dimethylallyl-diphosphate:isopentenyl-diphosphate (rxn01213_c0), EC 2.5.1.1
   Isopentenyldiphosphate + DMAPP => PPi + H+ + Geranyldiphosphate  (cytosol)
   Genes: MR76_RS02840

3. Geranyl-diphosphate:isopentenyl-diphosphate geranyltrans-transferase (rxn01466_c0), EC 2.5.1.10
   Isopentenyldiphosphate + Geranyldiphosphate => PPi + H+ + Farnesyldiphosphate  (cytosol)
   Genes: MR76_RS02840

4. (2E,6E)-farnesyl-diphosphate:isopentenyl-diphosphate farnesyltranstransferase (adding 3 isopentenyl units) (rxn13477_c0), EC 2.5.1.83
   3 Isopentenyldiphosphate + Farnesyldiphosphate => 3 PPi + 3 H+ + all-trans-Hexaprenyl diphosphate  (cytosol)

5. Undecaprenyl diphosphate synthase (rxn09345_c0), EC 2.5.1.31
   8 Isopentenyldiphosphate + Farnesyldiphosphate => 8 PPi + 8 H+ + Bactoprenyl diphosphate  (cytosol)

6. 1-Deoxy-D-xylulose-5-phosphate isomeroreductase (rxn03958_c0), EC 1.1.1.267
   NADP + 2-C-methyl-D-erythritol4-phosphate <=> NADPH + H+ + 1-deoxy-D-xylulose5-phosphate  (cytosol)
   Genes: MR76_RS02360

7. 1-hydroxy-2-methyl-2-(E)-butenyl 4-diphosphate reductase (dmpp) (rxn08352_c0), EC 1.17.1.2
   NADH + H+ + 1-Hydroxy-2-methyl-2-butenyl 4-diphosphate => H2O + NAD + DMAPP  (cytosol)
   Genes: MR76_RS02625

8. isopentenyl-diphosphate:NAD+ oxidoreductase (rxn08756_c0), EC 1.17.1.2
   NADH + H+ + 1-Hydroxy-2-methyl-2-butenyl 4-diphosphate => H2O + NAD + Isopentenyldiphosphate  (cytosol)
   Genes: MR76_RS02625

9. CTP: 2-C-Methyl-D-erythritol 4-phosphate cytidylyltransferase (rxn03907_c0), EC 2.7.7.60
   CTP + 2-C-methyl-D-erythritol4-phosphate <=> PPi + 4--cytidine5-diphospho-2-C-methyl-D-erythritol  (cytosol)
   Genes: MR76_RS00440

10. ATP:4-(Cytidine 5'-diphospho)-2-C-methyl-D-erythritol 2-phosphotransferase (rxn03908_c0), EC 2.7.1.148
   ATP + 4--cytidine5-diphospho-2-C-methyl-D-erythritol <=> ADP + H+ + 2-phospho-4--cytidine5-diphospho-2-C-methyl-D-erythritol  (cytosol)
   Genes: MR76_RS01555

11. 2-Phospho-4-(cytidine 5'-diphospho)-2-C-methyl-D-erythritol CMP-lyase (cyclizing) (rxn03910_c0), EC 4.6.1.12
   2-phospho-4--cytidine5-diphospho-2-C-methyl-D-erythritol <=> CMP + 2-C-methyl-D-erythritol2-4-cyclodiphosphate  (cytosol)
   Genes: MR76_RS00440 and MR76_RS00435

12. isopentenyl-diphosphate:NAD(P)+ oxidoreductase (rxn04113_c0), EC 1.17.1.2
   NADPH + H+ + 1-Hydroxy-2-methyl-2-butenyl 4-diphosphate => H2O + NADP + Isopentenyldiphosphate  (cytosol)
   Genes: MR76_RS02625